De Novo Triacylglycerol Biosynthesis TG(i-20:0/i-16:0/i-24:0) (SMP0040503, PW041407)

Organism: Homo sapiens
Category: Metabolic

Summary:
A triglyceride (TG, triacylglycerol, TAG, or triacylglyceride) is an ester derived from glycerol and three fatty acids. Triglycerides are the main constituents of body fat in humans and other animals, as well as vegetable fat. They are also present in the blood to enable the bidirectional transference of adipose fat and blood glucose from the liver, and are a major component of human skin oils. (Wikipedia) De novo biosynthesis of triglycerides is also known as the phosphatidic acid pathway, and it is mainly associated with the liver and adipose tissue. All membrane-localized enzymes are coloured dark green in the image. First, dihydroxyacetone phosphate (or glycerone phosphate) from glycolysis is used by the cytosolic enzyme glycerol-3-phosphate dehydrogenase [NAD(+)] to synthesize sn-glycerol 3-phosphate. Second, the mitochondrial outer membrane enzyme glycerol-3-phosphate acyltransferase esterifies an acyl-group to the sn-1 position of sn-glycerol 3-phosphate to form 1-acyl-sn-glycerol 3-phosphate (lysophosphatidic acid or LPA). The next three steps are localized to the endoplasmic reticulum membrane. The enzyme 1-acyl-sn-glycerol-3-phosphate acyltransferase converts LPA into phosphatidic acid (1,2-diacyl-sn-glycerol 3-phosphate) by esterifying an acyl-group to the sn-2 position of the glycerol backbone. Next, magnesium-dependent phosphatidate phosphatase catalyzes the conversion of phosphatidic acid into diacylglycerol. Last, the enzyme diacylglycerol O-acyltransferase synthesizes triacylglycerol from diacylglycerol and a fatty acyl-CoA.

Steps:
1. NADH + Dihydroxyacetone phosphate + Hydrogen Ion => NAD + Glycerol 3-phosphate; catalyst: Glycerol-3-phosphate dehydrogenase [NAD(+)], cytoplasmic (GPD1)
2. Isoeicosanoyl-CoA + Glycerol 3-phosphate => Coenzyme A + LPA(i-20:0/0:0); catalyst: Glycerol-3-phosphate acyltransferase 1, mitochondrial (GPAM)
3. LPA(i-20:0/0:0) + Isohexadecanoyl-CoA => Coenzyme A + PA(i-20:0/i-16:0); catalyst: 1-acyl-sn-glycerol-3-phosphate acyltransferase alpha (AGPAT1)
4. Water + PA(i-20:0/i-16:0) => DG(i-20:0/i-16:0/0:0) + Phosphate; catalyst: Phosphatidate phosphatase LPIN1 (LPIN1)
5. Isotetracosanoyl-CoA + DG(i-20:0/i-16:0/0:0) => Coenzyme A + TG(i-20:0/i-16:0/i-24:0); catalyst: Diacylglycerol O-acyltransferase 1 (DGAT1)

Linked pathways:
Glycolysis via Dihydroxyacetone phosphate

Proteins:
Glycerol-3-phosphate acyltransferase 1, mitochondrial (GPAM, Q9HCL2); Glycerol-3-phosphate dehydrogenase [NAD(+)], cytoplasmic (GPD1, P21695); 1-acyl-sn-glycerol-3-phosphate acyltransferase alpha (AGPAT1, Q99943); Diacylglycerol O-acyltransferase 1 (DGAT1, O75907); Phosphatidate phosphatase LPIN1 (LPIN1, Q14693)

Metabolites:
Coenzyme A; DG(i-20:0/i-16:0/0:0); Dihydroxyacetone phosphate; Glycerol 3-phosphate; Hydrogen Ion; Isoeicosanoyl-CoA; Isohexadecanoyl-CoA; Isotetracosanoyl-CoA; LPA(i-20:0/0:0); NAD; NADH; PA(i-20:0/i-16:0); Phosphate; TG(i-20:0/i-16:0/i-24:0); Water

References:
PMID 18238778, PMID 21873652, PMID 16214399, PMID 8944226, PMID 24549054, PMID 7772607, PMID 14702039, PMID 17974005